Listeria monocytogenes EGD-e (ModelSEED/ProjectNotebooks): Arginine and proline metabolism
Organism: Listeria monocytogenes EGD
18 reactions and 15 genes.
The model file names no subsystems; reactions are grouped by the subsystem or pathway that their identifiers have in BiGG, VMH, KEGG or MetaCyc, so a group may be only a fragment of its pathway.

reaction | equation | compartment | EC | gene rule | PMID
rxn00931: L-Proline:NADP+ 5-oxidoreductase | L-Proline + NADP ⇌ 1-Pyrroline-5-carboxylate + NADPH + H+ | cytosol | 1.5.1.2 | peg_393 or peg_1379 | -
rxn00929: L-Proline:NAD+ 5-oxidoreductase | L-Proline + NAD ⇌ 1-Pyrroline-5-carboxylate + NADH + H+ | cytosol | 1.5.1.2 | peg_393 or peg_1379 | -
rxn01637: N2-Acetyl-L-ornithine:2-oxoglutarate aminotransferase | 2-Oxoglutarate + N-Acetylornithine ⇌ 2-Acetamido-5-oxopentanoate + L-Glutamate | cytosol | 2.6.1.11 | peg_1580 | -
rxn01636: N2-Acetyl-L-ornithine:L-glutamate N-acetyltransferase | N-Acetylornithine + L-Glutamate ⇌ Ornithine + N-Acetyl-L-glutamate | cytosol | 2.3.1.35 | peg_1582 | -
rxn01019: Carbamoyl-phosphate:L-ornithine carbamoyltransferase | Carbamoylphosphate + Ornithine → Citrulline + 2 H+ + Phosphate | cytosol | 2.1.3.3 | peg_1579 | -
rxn00470: L-Ornithine carboxy-lyase | Ornithine + H+ → CO2 + Putrescine | cytosol | 4.1.1.17 | GAP | -
rxn00469: N2-Acetyl-L-ornithine amidohydrolase | N-Acetylornithine + H2O ⇌ Ornithine + Acetate | cytosol | 3.5.1.14, 3.5.1.16 | peg_263 | -
rxn01917: ATP:N-acetyl-L-glutamate 5-phosphotransferase | H+ + N-Acetyl-L-glutamate + ATP ⇌ n-acetylglutamyl-phosphate + ADP | cytosol | 2.7.2.8 | peg_1581 | -
rxn02465: N-Acetyl-L-glutamate-5-semialdehyde:NADP+ 5-oxidoreductase | n-acetylglutamyl-phosphate + NADPH → NADP + 2-Acetamido-5-oxopentanoate + Phosphate | cytosol | 1.2.1.38 | peg_1583 | -
rxn00179: ATP:L-glutamate 5-phosphotransferase | H+ + ATP + L-Glutamate ⇌ L-Glutamyl 5-phosphate + ADP | cytosol | 2.7.2.11 | peg_1252 | -
rxn02373: L-Glutamate-5-semialdehyde:NADP+ 5-oxidoreductase (phosphorylationg) | L-Glutamyl 5-phosphate + NADPH → NADP + L-Glutamate5-semialdehyde + Phosphate | cytosol | 1.2.1.41 | peg_1251 | -
rxn02374: L-glutamate 5-semialdehyde dehydratase (spontaneous) | L-Glutamate5-semialdehyde → 1-Pyrroline-5-carboxylate + H+ + H2O | cytosol | - | none (spontaneous) | -
rxn00192: Acetyl-CoA:L-glutamate N-acetyltransferase | Acetyl-CoA + L-Glutamate → CoA + H+ + N-Acetyl-L-glutamate | cytosol | 2.3.1.1 | peg_1582 | -
rxn00395: L-Arginine iminohydrolase | H2O + L-Arginine → Citrulline + NH3 | cytosol | 3.5.3.6 | peg_43 | -
rxn02356: trans-4-Hydroxy-L-proline:NAD+ 5-oxidoreductase | trans-4-Hydroxy-L-proline + NAD ⇌ NADH + H+ + 3-Hydroxy-L-1-pyrroline-5-carboxylate | cytosol | 1.5.1.2 | peg_1379 | -
rxn02358: trans-4-Hydroxy-L-proline:NADP+ 5-oxidoreductase | trans-4-Hydroxy-L-proline + NADP ⇌ NADPH + H+ + 3-Hydroxy-L-1-pyrroline-5-carboxylate | cytosol | 1.5.1.2 | peg_1379 | -
rxn00405: L-Arginine carboxy-lyase | H+ + L-Arginine → Agmatine + CO2 | cytosol | 4.1.1.19 | peg_2683 | -
rxn01029: Agmatine iminohydrolase | Agmatine + H2O → N-Carbamoylputrescine + NH3 | cytosol | 3.5.3.12 | peg_40 and peg_38 | -